MetaCyc:reactive oxygen species degradation in an organism or community that the file does not name
Subsystem of Model Exported from COBRA Toolbox (emilpaulitz/PCM), a genome-scale metabolic model of an organism or community that the file does not name. It holds 3 reactions and 2 genes.

reaction | equation | compartment | EC | gene rule | PMID
R00275: superoxide:superoxide oxidoreductase | 2 H+, proton + 2 Superoxide <-> O2, oxygen + Hydrogen peroxide | chloroplast | 1.15.1.1 | ATYo_0_2G27200 | -
R00274: glutathione:hydrogen-peroxide oxidoreductase | Hydrogen peroxide + 2 Glutathione -> 2 H2O, water + Glutathione disulfide | chloroplast | 1.11.1.9 | At4g31870 | -
R00009: hydrogen-peroxide:hydrogen-peroxide oxidoreductase | 2 Hydrogen peroxide -> 2 H2O, water + O2, oxygen | chloroplast | 1.11.1.21, 1.11.1.6 | - | -